A KEGG organism pathway
Organism: Rhodococcus sp. ZPP (Prokaryotes > Bacteria > Actinomycetota > Rhodococcus)
Genes are placed on KEGG's reference pathway by orthology. The organism may not use every step.
Only part of this genome's gene assignments is listed here.

[Reactions]
  3-Oxo-OPC8-CoA => OPC6-CoA. OPC6-CoA + Acetyl-CoA <=> CoA + 3-Oxo-OPC8-CoA (R07891, EC 2.3.1.16). Catalysed by acetyl-CoA acyltransferase: HYG77_11620, HYG77_16495, HYG77_19665, HYG77_23020, HYG77_32400.
  3-Oxo-OPC6-CoA => OPC4-CoA. OPC4-CoA + Acetyl-CoA <=> CoA + 3-Oxo-OPC6-CoA (R07895, EC 2.3.1.16). Catalysed by acetyl-CoA acyltransferase: HYG77_11620, HYG77_16495, HYG77_19665, HYG77_23020, HYG77_32400.
  3-Oxo-OPC4-CoA => (+)-7-Isojasmonic acid CoA. (+)-7-Isojasmonic acid CoA + Acetyl-CoA <=> CoA + 3-Oxo-OPC4-CoA (R07899, EC 2.3.1.16). Catalysed by acetyl-CoA acyltransferase: HYG77_11620, HYG77_16495, HYG77_19665, HYG77_23020, HYG77_32400.

This pathway is alpha-Linolenic acid metabolism - Rhodococcus sp. ZPP.
KEGG pathway rhzp00592
Class: Metabolism > Lipid metabolism
